ATP-driven transport in an organism or community that the file does not name
Subsystem of 1056_or_mb1_mdr_rdr_dp_mb2_lib_bz_fix (JorgeAEP/JorgeEspejel_MasterThesis), a genome-scale metabolic model of an organism or community that the file does not name. It holds 11 reactions and 14 genes.
The model file names no subsystems; reactions are grouped by the subsystem or pathway that their identifiers have in BiGG, VMH, KEGG or MetaCyc, so a group may be only a fragment of its pathway.

1. L-arginine transport via ABC system, EC 3.6.3.21
   L-Arginine [extracellular space] + ATP [cytosol] + H2O [cytosol] => ADP [cytosol] + L-Arginine [cytosol] + H+ [cytosol] + Phosphate [cytosol]
   Genes: LGNGDG_00435 or LGNGDG_01835 or (LGNGDG_00320 and LGNGDG_00435)
   Rhea 29879, 29880; MetaNetX MNXR95952

2. L-asparagine transport via ABC system
   L-Asparagine [extracellular space] + ATP [cytosol] + H2O [cytosol] => ADP [cytosol] + L-Asparagine [cytosol] + H+ [cytosol] + Phosphate [cytosol]
   Genes: LGNGDG_00435 or LGNGDG_01835
   MetaNetX MNXR96065

3. Glycine transport via ABC system
   ATP [cytosol] + Glycine [extracellular space] + H2O [cytosol] => ADP [cytosol] + Glycine [cytosol] + H+ [cytosol] + Phosphate [cytosol]
   Genes: LGNGDG_00435 or LGNGDG_01835
   MetaNetX MNXR100367

4. L-lysine transport via ABC system, EC 3.6.3.21
   ATP [cytosol] + H2O [cytosol] + L-Lysine [extracellular space] => ADP [cytosol] + H+ [cytosol] + L-Lysine [cytosol] + Phosphate [cytosol]
   Genes: LGNGDG_00319 or LGNGDG_00435 or LGNGDG_01835
   Rhea 29887, 29888; MetaNetX MNXR101265

5. NAabc
   ATP [cytosol] + H2O [cytosol] + Sodium [extracellular space] => ADP [cytosol] + H+ [cytosol] + Sodium [cytosol] + Phosphate [cytosol]
   Genes: LGNGDG_04326

6. NO3abc
   ATP [cytosol] + H2O [cytosol] + Nitrate [extracellular space] => ADP [cytosol] + H+ [cytosol] + Nitrate [cytosol] + Phosphate [cytosol]
   Genes: LGNGDG_01748 or LGNGDG_04102 or (LGNGDG_03804 and LGNGDG_04493)

7. PHEabc
   ATP [cytosol] + H2O [cytosol] + L-Phenylalanine [extracellular space] => ADP [cytosol] + H+ [cytosol] + L-Phenylalanine [cytosol] + Phosphate [cytosol]
   Genes: LGNGDG_00435 or LGNGDG_01835

8. L-serine transport via ABC system
   ATP [cytosol] + H2O [cytosol] + L-Serine [extracellular space] => ADP [cytosol] + H+ [cytosol] + Phosphate [cytosol] + L-Serine [cytosol]
   Genes: LGNGDG_00435 or LGNGDG_01835
   MetaNetX MNXR104351

9. L-threonine transport via ABC system
   ATP [cytosol] + H2O [cytosol] + L-Threonine [extracellular space] => ADP [cytosol] + H+ [cytosol] + Phosphate [cytosol] + L-Threonine [cytosol]
   Genes: LGNGDG_00435 or LGNGDG_01835 or (LGNGDG_00541 and LGNGDG_01437 and LGNGDG_01816 and LGNGDG_03101 and LGNGDG_03103)
   MetaNetX MNXR104849

10. TRPabc
   ATP [cytosol] + H2O [cytosol] + L-Tryptophan [extracellular space] => ADP [cytosol] + H+ [cytosol] + Phosphate [cytosol] + L-Tryptophan [cytosol]
   Genes: LGNGDG_00435 or LGNGDG_01835

11. TYRabc
   ATP [cytosol] + H2O [cytosol] + L-Tyrosine [extracellular space] => ADP [cytosol] + H+ [cytosol] + Phosphate [cytosol] + L-Tyrosine [cytosol]
   Genes: LGNGDG_00435 or LGNGDG_01835

Genes: LGNGDG_00435, LGNGDG_01835, LGNGDG_00320, LGNGDG_00319, LGNGDG_04326, LGNGDG_01748, LGNGDG_04102, LGNGDG_03804, LGNGDG_04493, LGNGDG_00541, LGNGDG_01437, LGNGDG_01816, LGNGDG_03101, LGNGDG_03103